# 2-Oxocarboxylic acid metabolism - Litorimonas sp. RW-G-Af-16
KEGG pathway lij01210
Organism: Litorimonas sp. RW-G-Af-16 (Prokaryotes > Bacteria > Alphaproteobacteria > Litorimonas)
Derived from the reference map by orthology, which does not show that the pathway is active here.
Only part of this genome's gene assignments is listed here.
Class: Pathway map

Reactions
N-Acetylornithine => L-Ornithine. N-Acetylornithine + H2O <=> Acetate + L-Ornithine (R00669, EC 3.5.1.16). Catalysed by acetylornithine deacetylase: ACJ3XI_06460.
2-Oxoglutarate => Succinyl-CoA. 2-Oxoglutarate + CoA + NAD+ <=> Succinyl-CoA + CO2 + NADH + H+ (R08549, EC 1.2.1.105). Catalysed by dihydrolipoyl dehydrogenase: lpdA (ACJ3XI_01325), lpdA (ACJ3XI_04175).
2-Oxoadipate => Glutaryl-CoA. 2-Oxoadipate + CoA + NAD+ <=> Glutaryl-CoA + CO2 + NADH + H+ (R01933, EC 1.2.1.-). Catalysed by dihydrolipoyl dehydrogenase: lpdA.
Pyruvate => Acetyl-CoA. Pyruvate + CoA + NAD+ <=> Acetyl-CoA + CO2 + NADH + H+ (R00209, EC 1.2.1.104). Catalysed by dihydrolipoyl dehydrogenase: lpdA.
3-Methyl-2-oxobutanoic acid => 2-Methylpropanoyl-CoA. 3-Methyl-2-oxobutanoic acid + CoA + NAD+ <=> 2-Methylpropanoyl-CoA + CO2 + NADH + H+ (R01210, EC 1.2.1.25). Catalysed by dihydrolipoyl dehydrogenase: lpdA.
(S)-3-Methyl-2-oxopentanoic acid => (S)-2-Methylbutanoyl-CoA. (S)-3-Methyl-2-oxopentanoic acid + CoA + NAD+ <=> (S)-2-Methylbutanoyl-CoA + CO2 + NADH + H+ (R03171, EC 1.2.1.25). Catalysed by dihydrolipoyl dehydrogenase: lpdA.
4-Methyl-2-oxopentanoate => 3-Methylbutanoyl-CoA. 4-Methyl-2-oxopentanoate + CoA + NAD+ <=> 3-Methylbutanoyl-CoA + CO2 + NADH + H+ (R01651, EC 1.2.1.25). Catalysed by dihydrolipoyl dehydrogenase: lpdA.
